L-Carnitine Degradation I (SMP0470025)

Organism: Campylobacter jejuni RM1221
Category: Metabolite Pathway / Metabolic
Propagated by homology from SMP0002051

Summary:
L-Carnitine can stimulate anaerobic growth of E.coli when exogenous electron acceptors (i.e. nitrate, etc.) are absent. During anaerobic growth, E.coli can reduce L-carnitine to γ-butyrobetaine by CoA-linked intermediates when carbon and nitrogen are present in the system. Therefore, L-carnitine may act as external electron acceptor for anaerobic growth as well as generation of an osmoprotectant for cell.